A KEGG organism pathway
Organism: Rhopalosiphum maidis (corn leaf aphid) (Eukaryotes > Animals > Insects > other Insecta)
Genes are placed on KEGG's reference pathway by orthology. The organism may not use every step.

[Reaction sequence 1]
Step 1: Glycine => 5-Aminolevulinate. Succinyl-CoA + Glycine <=> 5-Aminolevulinate + CoA + CO2 (R00830, EC 2.3.1.37). Catalysed by 5-aminolevulinate synthase: Alas (113556088).
Step 2: 5-Aminolevulinate => Porphobilinogen. 2 5-Aminolevulinate <=> Porphobilinogen + 2 H2O (R00036, EC 4.2.1.24). Catalysed by porphobilinogen synthase: 113547876.
Step 3: Porphobilinogen => Hydroxymethylbilane. 4 Porphobilinogen + H2O <=> Hydroxymethylbilane + 4 Ammonia (R00084, EC 2.5.1.61). Catalysed by hydroxymethylbilane synthase: l(3)02640 (113554986).
Step 4: Hydroxymethylbilane => Uroporphyrinogen III. Hydroxymethylbilane <=> Uroporphyrinogen III + H2O (R03165, EC 4.2.1.75). Catalysed by uroporphyrinogen-III synthase: 113549516.
Step 5: Uroporphyrinogen III => Coproporphyrinogen III. Uroporphyrinogen III <=> Coproporphyrinogen III + 4 CO2 (R03197, EC 4.1.1.37). Catalysed by uroporphyrinogen decarboxylase: Urod (113554918).
Step 6: Coproporphyrinogen III => Protoporphyrinogen IX. Coproporphyrinogen III + Oxygen <=> Protoporphyrinogen IX + 2 CO2 + 2 H2O (R03220, EC 1.3.3.3). Catalysed by coproporphyrinogen III oxidase: Coprox (113556914).
Step 7: Protoporphyrinogen IX => Protoporphyrin. Protoporphyrinogen IX + 3 Oxygen <=> Protoporphyrin + 3 Hydrogen peroxide (R03222, EC 1.3.3.4). Catalysed by protoporphyrinogen/coproporphyrinogen III oxidase: Ppox (113556715).
Step 8: Protoporphyrin => Heme. Protoporphyrin + Fe2+ <=> Heme + 2 H+ (R00310, EC 4.98.1.1). Catalysed by protoporphyrin/coproporphyrin ferrochelatase: FeCH (113555914).

[Reaction sequence 2 (genes listed for only part of it)]
Step 1: 4-Hydroxybenzoate + all-trans-Polyprenyl diphosphate => 4-Hydroxy-3-polyprenylbenzoate. all-trans-Polyprenyl diphosphate + 4-Hydroxybenzoate <=> 4-Hydroxy-3-polyprenylbenzoate + Diphosphate (R05000, EC 2.5.1.39). Catalysed by 4-hydroxybenzoate polyprenyltransferase: Coq2 (113558363).
Step 2: 4-Hydroxy-3-polyprenylbenzoate => 3,4-Dihydroxy-5-polyprenylbenzoate. 4-Hydroxy-3-polyprenylbenzoate + 2 Reduced [2Fe-2S] ferredoxin + Oxygen + 2 H+ <=> 3,4-Dihydroxy-5-polyprenylbenzoate + 2 Oxidized [2Fe-2S] ferredoxin + H2O (R08770, EC 1.14.15.45). Catalysed by 4-hydroxy-3-polyprenylbenzoate 5-hydroxylase / 2-methoxy-6-polyprenylphenol 4-hydroxylase: Coq6 (113560332).
Step 3: 3,4-Dihydroxy-5-polyprenylbenzoate => 3-Methoxy-4-hydroxy-5-polyprenylbenzoate. 3,4-Dihydroxy-5-polyprenylbenzoate + S-Adenosyl-L-methionine <=> 3-Methoxy-4-hydroxy-5-polyprenylbenzoate + S-Adenosyl-L-homocysteine (R08771, EC 2.1.1.114). Catalysed by polyprenyldihydroxybenzoate methyltransferase / 3-demethylubiquinol 3-O-methyltransferase: Coq3 (113560636).
Step 4: 3-Methoxy-4-hydroxy-5-polyprenylbenzoate => 2-Polyprenyl-6-methoxyphenol. 3-Methoxy-4-hydroxy-5-polyprenylbenzoate <=> 2-Polyprenyl-6-methoxyphenol + CO2 (R08772, EC 4.1.1.130). Catalysed by 4-hydroxy-3-methoxy-5-polyprenylbenzoate decarboxylase: Coq4 (113560988).
Step 5: 2-Polyprenyl-6-methoxyphenol => 2-Methoxy-6-all-trans-polyprenyl-1,4-benzoquinol. 2-Polyprenyl-6-methoxyphenol + 2 Reduced [2Fe-2S] ferredoxin + Oxygen + 2 H+ <=> 2-Methoxy-6-all-trans-polyprenyl-1,4-benzoquinol + 2 Oxidized [2Fe-2S] ferredoxin + H2O (R13426, EC 1.14.15.46). Catalysed by 4-hydroxy-3-polyprenylbenzoate 5-hydroxylase / 2-methoxy-6-polyprenylphenol 4-hydroxylase: Coq6.
Step 6: 2-Methoxy-6-all-trans-polyprenyl-1,4-benzoquinol => 5-Methoxy-2-methyl-3-(all-trans-polyprenyl)benzene-1,4-diol. S-Adenosyl-L-methionine + 2-Methoxy-6-all-trans-polyprenyl-1,4-benzoquinol <=> S-Adenosyl-L-homocysteine + 5-Methoxy-2-methyl-3-(all-trans-polyprenyl)benzene-1,4-diol (R09737, EC 2.1.1.201). Catalysed by 2-methoxy-6-polyprenyl-1,4-benzoquinol methylase: Coq5 (113555484).
Step 7: 5-Methoxy-2-methyl-3-(all-trans-polyprenyl)benzene-1,4-diol => 2-Polyprenyl-3-methyl-6-methoxy-1,4-benzoquinone. Reaction R13456. No gene is listed for this step.
Step 8: 2-Polyprenyl-3-methyl-6-methoxy-1,4-benzoquinone => 2-Polyprenyl-3-methyl-5-hydroxy-6-methoxy-1,4-benzoquinone. 2-Polyprenyl-3-methyl-6-methoxy-1,4-benzoquinone + NADH + Oxygen <=> 2-Polyprenyl-3-methyl-5-hydroxy-6-methoxy-1,4-benzoquinone + NAD+ + H2O (R13408, EC 1.14.13.253). Catalysed by 3-demethoxyubiquinone 3-hydroxylase (NADH): Coq7 (113557904).
Step 9: 2-Polyprenyl-3-methyl-5-hydroxy-6-methoxy-1,4-benzoquinone => Ubiquinone. 2-Polyprenyl-3-methyl-5-hydroxy-6-methoxy-1,4-benzoquinone + S-Adenosyl-L-methionine <=> Ubiquinone + S-Adenosyl-L-homocysteine (R08781, EC 2.1.1.64). Catalysed by polyprenyldihydroxybenzoate methyltransferase / 3-demethylubiquinol 3-O-methyltransferase: Coq3.

[Reaction sequence 3]
Step 1: IMP => N6-(1,2-Dicarboxyethyl)-AMP. GTP + IMP + L-Aspartate <=> GDP + Orthophosphate + N6-(1,2-Dicarboxyethyl)-AMP (R01135, EC 6.3.4.4). Catalysed by adenylosuccinate synthase: Adss (113556453).
Step 2: N6-(1,2-Dicarboxyethyl)-AMP => AMP. N6-(1,2-Dicarboxyethyl)-AMP <=> Fumarate + AMP (R01083, EC 4.3.2.2). Catalysed by adenylosuccinate lyase: Adsl (113557200).
Step 3: AMP => ADP. ATP + AMP <=> 2 ADP (R00127, EC 2.7.4.3). Catalysed by adenylate kinase: 113552544, Ak1 (113556812); adenylate kinase: Ak6 (113560822); adenylate/nucleoside-diphosphate kinase: 113548359. Alternatively: Nucleoside triphosphate + AMP <=> NDP + ADP (R00333, EC 2.7.4.10). Catalysed by nucleoside-triphosphate--adenylate kinase: Ak3 (113550564).
Step 4: ADP => ATP. ATP + NDP <=> ADP + Nucleoside triphosphate (R00331, EC 2.7.4.6). Catalysed by nucleoside-diphosphate kinase: 113549833, awd (113551410), 113560597; adenylate/nucleoside-diphosphate kinase: 113548359.

[Reaction sequence 4]
Step 1: UMP <=> UDP. ATP + UMP <=> ADP + UDP (R00158, EC 2.7.4.14). Catalysed by UMP-CMP kinase: Dak1 (113548546).
Step 2: UDP <=> UTP. ATP + UDP <=> ADP + UTP (R00156, EC 2.7.4.6). Catalysed by nucleoside-diphosphate kinase: 113549833, awd, 113560597; adenylate/nucleoside-diphosphate kinase: 113548359.
Step 3: UTP => CTP. ATP + UTP + Ammonia <=> ADP + Orthophosphate + CTP (R00571, EC 6.3.4.2). Catalysed by CTP synthase: Ctps (113559050). Alternatively: ATP + UTP + L-Glutamine + H2O <=> ADP + Orthophosphate + CTP + L-Glutamate (R00573, EC 6.3.4.2). Catalysed by CTP synthase: Ctps.
Step 4: CTP <=> CDP. ATP + CDP <=> ADP + CTP (R00570, EC 2.7.4.6). Catalysed by nucleoside-diphosphate kinase: 113549833, awd, 113560597; adenylate/nucleoside-diphosphate kinase: 113548359.

[Reaction sequence 5]
Step 1: Tetrahydrofolate => 5,10-Methylenetetrahydrofolate. 5,10-Methylenetetrahydrofolate + Glycine + H2O <=> Tetrahydrofolate + L-Serine (R00945, EC 2.1.2.1). Catalysed by glycine hydroxymethyltransferase: Shmt (113560371).
Step 2: 5,10-Methylenetetrahydrofolate <=> 5,10-Methenyltetrahydrofolate. 5,10-Methylenetetrahydrofolate + NADP+ <=> 5,10-Methenyltetrahydrofolate + NADPH (R01220, EC 1.5.1.5). Catalysed by methylenetetrahydrofolate dehydrogenase (NADP+) / methenyltetrahydrofolate cyclohydrolase / formyltetrahydrofolate synthetase: pug (113549729). Alternatively: 5,10-Methylenetetrahydrofolate + NAD+ <=> 5,10-Methenyltetrahydrofolate + NADH (R01218, EC 1.5.1.15). Catalysed by methylenetetrahydrofolate dehydrogenase(NAD+) / 5,10-methenyltetrahydrofolate cyclohydrolase: Nmdmc (113549835).
Step 3: 5,10-Methenyltetrahydrofolate <=> 10-Formyltetrahydrofolate. 5,10-Methenyltetrahydrofolate + H2O <=> 10-Formyltetrahydrofolate + H+ (R01655, EC 3.5.4.9). Catalysed by methylenetetrahydrofolate dehydrogenase (NADP+) / methenyltetrahydrofolate cyclohydrolase / formyltetrahydrofolate synthetase: pug; methylenetetrahydrofolate dehydrogenase(NAD+) / 5,10-methenyltetrahydrofolate cyclohydrolase: Nmdmc.
Step 4: 10-Formyltetrahydrofolate => Tetrahydrofolate. Tetrahydrofolate + Formate + ATP <=> ADP + Orthophosphate + 10-Formyltetrahydrofolate (R00943, EC 6.3.4.3). Catalysed by methylenetetrahydrofolate dehydrogenase (NADP+) / methenyltetrahydrofolate cyclohydrolase / formyltetrahydrofolate synthetase: pug.

[Reaction sequence 6]
Step 1: GTP => (8S)-3',8-Cyclo-7,8-dihydroguanosine 5'-triphosphate. GTP + S-Adenosyl-L-methionine + Reduced acceptor <=> (8S)-3',8-Cyclo-7,8-dihydroguanosine 5'-triphosphate + 5'-Deoxyadenosine + L-Methionine + Acceptor (R09394, EC 4.1.99.22). Catalysed by GTP 3',8-cyclase / cyclic pyranopterin monophosphate synthase: Mocs1 (113556735).
Step 2: (8S)-3',8-Cyclo-7,8-dihydroguanosine 5'-triphosphate => Precursor Z. (8S)-3',8-Cyclo-7,8-dihydroguanosine 5'-triphosphate + H2O <=> Precursor Z + Diphosphate (R11372, EC 4.6.1.17). Catalysed by GTP 3',8-cyclase / cyclic pyranopterin monophosphate synthase: Mocs1.
Step 3: Precursor Z => Molybdopterin. Precursor Z + 2 Thiocarboxy-[sulfur-carrier protein] <=> Molybdopterin + 2 Sulfur-carrier protein (R09395, EC 2.8.1.12). Catalysed by molybdopterin synthase catalytic subunit: 113559106.
Step 4: Molybdopterin => Adenylated molybdopterin. ATP + Molybdopterin <=> Diphosphate + Adenylated molybdopterin (R09726, EC 2.7.7.75). Catalysed by gephyrin: cin (113556804).
Step 5: Adenylated molybdopterin => Molybdoenzyme molybdenum cofactor. Adenylated molybdopterin + Molybdate <=> Molybdoenzyme molybdenum cofactor + AMP + H2O (R09735, EC 2.10.1.1). Catalysed by gephyrin: cin.

[Reaction sequence 7]
Step 1: Octanoyl-[acp] => [Glycine cleavage system H]-N6-octanoyl-L-lysine. Octanoyl-[acp] + Glycine cleavage system H <=> [Glycine cleavage system H]-N6-octanoyl-L-lysine + Acyl-carrier protein (R12428, EC 2.3.1.181). Catalysed by lipoyl(octanoyl) transferase 2: Lipt2 (113558165).
Step 2: [Glycine cleavage system H]-N6-octanoyl-L-lysine => Dihydrolipoylprotein. [Glycine cleavage system H]-N6-octanoyl-L-lysine + [Fe-S] cluster scaffold protein carrying a [4Fe-4S]2+ cluster + 2 S-Adenosyl-L-methionine + 2 Reduced [2Fe-2S] ferredoxin + 8 H+ <=> Dihydrolipoylprotein + [Fe-S] cluster scaffold protein + 2 Hydrogen sulfide + 4 Fe2+ + 2 L-Methionine + 2 5'-Deoxyadenosine + 2 Oxidized [2Fe-2S] ferredoxin (R12424, EC 2.8.1.8). Catalysed by lipoyl synthase: Las (113554840).
Step 3: Dihydrolipoylprotein => Enzyme N6-(dihydrolipoyl)lysine. Dihydrolipoylprotein + Lipoyl-carrier protein E2 <=> Glycine cleavage system H + Enzyme N6-(dihydrolipoyl)lysine (R12432, EC 2.3.1.204). Catalysed by lipoyltransferase 1: Lipt1 (113555966).

[Reaction sequence 8]
Step 1: L-Glutamate => gamma-L-Glutamyl-L-cysteine. ATP + L-Glutamate + L-Cysteine <=> ADP + Orthophosphate + gamma-L-Glutamyl-L-cysteine (R00894, EC 6.3.2.2). Catalysed by glutamate---cysteine ligase catalytic subunit: Gclc (113551029); glutamate---cysteine ligase regulatory subunit: Gclm (113555646).
Step 2: gamma-L-Glutamyl-L-cysteine => Glutathione. ATP + gamma-L-Glutamyl-L-cysteine + Glycine <=> ADP + Orthophosphate + Glutathione (R00497, EC 6.3.2.3). Catalysed by glutathione synthase: 113555497.

[Reaction sequence 9 (genes listed for only part of it)]
Step 1: D-Glucose 1-phosphate => UDP-glucose. UTP + D-Glucose 1-phosphate <=> Diphosphate + UDP-glucose (R00289, EC 2.7.7.9). Catalysed by UTP--glucose-1-phosphate uridylyltransferase: UGP (113549361).
Step 2: UDP-glucose => UDP-glucuronate. UDP-glucose + H2O + 2 NAD+ <=> UDP-glucuronate + 2 NADH + 2 H+ (R00286, EC 1.1.1.22). Catalysed by UDPglucose 6-dehydrogenase: sgl (113556280).
Step 3: UDP-glucuronate => beta-D-Glucuronoside. UDP-glucuronate + ROH <=> UDP + beta-D-Glucuronoside (R01383, EC 2.4.1.17). Catalysed by glucuronosyltransferase: 113549983, 113550380, 113550570, 113550684, 113551743, 113551744, 113551745, 113551808, 113551960, 113552396, 113552397, 113552573, 113552921, 113553063, 113554868, 113554869, 113556063, 113556148, 113556207, 113556215, 113556224, 113556227, 113556258, 113556688, 113556852, 113556853, 113558472, 113558491, 113560496, 113560584, 113560639, 113561047, 113561305, 113561315.
Step 4: beta-D-Glucuronoside => D-Glucuronate. H2O + beta-D-Glucuronoside <=> D-Glucuronate + Alcohol (R01478, EC 3.2.1.31). Catalysed by beta-glucuronidase: 113555850, 113560384.
Step 5: D-Glucuronate => L-Gulonate. L-Gulonate + NADP+ <=> D-Glucuronate + NADPH + H+ (R01481, EC 1.1.1.2). Catalysed by alcohol dehydrogenase (NADP+): 113551133, 113551134.
Step 6: L-Gulonate => L-Gulono-1,4-lactone. L-Gulono-1,4-lactone + H2O <=> L-Gulonate (R02933, EC 3.1.1.17). Catalysed by gluconolactonase: 113556945, 113559902.
Step 7: L-Gulono-1,4-lactone => Ascorbate. Reaction R03184 then R00647 or R10053. No gene is listed for this step.

[Reaction sequence 10]
Step 1: L-Glutamine => Carbamoyl phosphate. 2 ATP + L-Glutamine + HCO3- + H2O <=> 2 ADP + Orthophosphate + L-Glutamate + Carbamoyl phosphate (R00575, EC 6.3.5.5). Catalysed by carbamoyl-phosphate synthase / aspartate carbamoyltransferase / dihydroorotase: rudimentary (113555003).
Step 2: Carbamoyl phosphate => N-Carbamoyl-L-aspartate. Carbamoyl phosphate + L-Aspartate <=> Orthophosphate + N-Carbamoyl-L-aspartate (R01397, EC 2.1.3.2). Catalysed by carbamoyl-phosphate synthase / aspartate carbamoyltransferase / dihydroorotase: rudimentary.
Step 3: N-Carbamoyl-L-aspartate => (S)-Dihydroorotate. (S)-Dihydroorotate + H2O <=> N-Carbamoyl-L-aspartate (R01993, EC 3.5.2.3). Catalysed by carbamoyl-phosphate synthase / aspartate carbamoyltransferase / dihydroorotase: rudimentary.
Step 4: (S)-Dihydroorotate => Orotate. (S)-Dihydroorotate + Quinone <=> Orotate + Hydroquinone (R01868, EC 1.3.5.2). Catalysed by dihydroorotate dehydrogenase: Dhod (113560441).
Step 5: Orotate + 5-Phospho-alpha-D-ribose 1-diphosphate => Orotidine 5'-phosphate. Orotidine 5'-phosphate + Diphosphate <=> Orotate + 5-Phospho-alpha-D-ribose 1-diphosphate (R01870, EC 2.4.2.10). Catalysed by uridine monophosphate synthetase: r-l (113551396).
Step 6: Orotidine 5'-phosphate => UMP. Orotidine 5'-phosphate <=> UMP + CO2 (R00965, EC 4.1.1.23). Catalysed by uridine monophosphate synthetase: r-l.

[Reaction sequence 11 (genes listed for only part of it)]
Step 1: L-Glutamyl-tRNA(Glu) => (S)-4-Amino-5-oxopentanoate. Reaction R04109. No gene is listed for this step.
Step 2: (S)-4-Amino-5-oxopentanoate => 5-Aminolevulinate. Reaction R02272. No gene is listed for this step.
Step 3: 5-Aminolevulinate => Porphobilinogen. Reaction R00036 (113547876), as in step 2 of reaction sequence 1.
Step 4: Porphobilinogen => Hydroxymethylbilane. Reaction R00084 (l(3)02640), as in step 3 of reaction sequence 1.
Step 5: Hydroxymethylbilane => Uroporphyrinogen III. Reaction R03165 (113549516), as in step 4 of reaction sequence 1.
Step 6: Uroporphyrinogen III => Coproporphyrinogen III. Reaction R03197 (Urod), as in step 5 of reaction sequence 1.
Step 7: Coproporphyrinogen III => Coproporphyrin III. Coproporphyrinogen III + 3 Oxygen <=> Coproporphyrin III + 3 Hydrogen peroxide (R04178, EC 1.3.3.15). Catalysed by protoporphyrinogen/coproporphyrinogen III oxidase: Ppox.
Step 8: Coproporphyrin III => Fe-coproporphyrin III. Fe-coproporphyrin III + 2 H+ <=> Coproporphyrin III + Fe2+ (R11329, EC 4.99.1.9). Catalysed by protoporphyrin/coproporphyrin ferrochelatase: FeCH.
Step 9: Fe-coproporphyrin III => Heme. Reaction R11522. No gene is listed for this step.

[Reaction sequence 12 (genes listed for only part of it)]
Step 1: L-Tryptophan => L-Formylkynurenine. L-Tryptophan + Oxygen <=> L-Formylkynurenine (R00678, EC 1.13.11.11). Catalysed by tryptophan 2,3-dioxygenase: vermilion (113548039).
Step 2: L-Formylkynurenine => L-Kynurenine. L-Formylkynurenine + H2O <=> Formate + L-Kynurenine (R01959, EC 3.5.1.9). Catalysed by arylformamidase: 113547915.
Step 3: L-Kynurenine => 3-Hydroxy-L-kynurenine. L-Kynurenine + Oxygen + NADPH + H+ <=> 3-Hydroxy-L-kynurenine + NADP+ + H2O (R01960, EC 1.14.13.9). Catalysed by kynurenine 3-monooxygenase: cn (113548997).
Step 4: 3-Hydroxy-L-kynurenine => 3-Hydroxyanthranilate. Reaction R02668. No gene is listed for this step.
Step 5: 3-Hydroxyanthranilate => 2-Amino-3-carboxymuconate semialdehyde. Reaction R02665. No gene is listed for this step.
Step 6: 2-Amino-3-carboxymuconate semialdehyde => Quinolinate. Quinolinate + H2O <=> 2-Amino-3-carboxymuconate semialdehyde (R04293). Non-enzymatic.
Step 7: Quinolinate => Nicotinate D-ribonucleotide. Reaction R03348. No gene is listed for this step.
Step 8: Nicotinate D-ribonucleotide => Deamino-NAD+. ATP + Nicotinate D-ribonucleotide <=> Diphosphate + Deamino-NAD+ (R03005, EC 2.7.7.1, 2.7.7.18). Catalysed by nicotinamide mononucleotide adenylyltransferase: Nmnat (113557225).
Step 9: Deamino-NAD+ => NAD+. ATP + Deamino-NAD+ + L-Glutamine + H2O <=> AMP + Diphosphate + NAD+ + L-Glutamate (R00257, EC 6.3.5.1). Catalysed by NAD+ synthase (glutamine-hydrolysing): Nadsyn (113552135).

[Reaction sequence 13]
Step 1: Octanoyl-[acp] => [Lipoyl-carrier protein E2]-N6-octanoyl-L-lysine. Octanoyl-[acp] + Lipoyl-carrier protein E2 <=> [Lipoyl-carrier protein E2]-N6-octanoyl-L-lysine + Acyl-carrier protein (R12427, EC 2.3.1.181). Catalysed by lipoyltransferase 1: Lipt1.
Step 2: [Lipoyl-carrier protein E2]-N6-octanoyl-L-lysine => Enzyme N6-(dihydrolipoyl)lysine. [Lipoyl-carrier protein E2]-N6-octanoyl-L-lysine + [Fe-S] cluster scaffold protein carrying a [4Fe-4S]2+ cluster + 2 S-Adenosyl-L-methionine + 2 Reduced [2Fe-2S] ferredoxin + 8 H+ <=> Enzyme N6-(dihydrolipoyl)lysine + [Fe-S] cluster scaffold protein + 2 Hydrogen sulfide + 4 Fe2+ + 2 L-Methionine + 2 5'-Deoxyadenosine + 2 Oxidized [2Fe-2S] ferredoxin (R12423, EC 2.8.1.8). Catalysed by lipoyl synthase: Las.
Step 3: From the substrate of step 1: Octanoyl-[acp] => [Glycine cleavage system H]-N6-octanoyl-L-lysine. Reaction R12428 (Lipt2), as in step 1 of reaction sequence 7.
Step 4: [Glycine cleavage system H]-N6-octanoyl-L-lysine => Dihydrolipoylprotein. Reaction R12424 (Las), as in step 2 of reaction sequence 7.

[Further reactions]
- L-Glutamate => L-Glutamyl-tRNA(Glu). tRNA(Glu) + L-Glutamate + ATP <=> L-Glutamyl-tRNA(Glu) + Diphosphate + AMP (R05578, EC 6.1.1.17). Catalysed by glutamyl-tRNA synthetase: GluRS-m (113550443); bifunctional glutamyl/prolyl-tRNA synthetase: GluProRS (113555419).
- Malonyl-[acp] methyl ester => 3-Ketoglutaryl-[acp] methyl ester. Malonyl-[acp] methyl ester + Malonyl-[acyl-carrier protein] <=> 3-Ketoglutaryl-[acp] methyl ester + CO2 + Acyl-carrier protein (R10115, EC 2.3.1.179). Catalysed by 3-oxoacyl-[acyl-carrier-protein] synthase II: 113551237.
- Glutaryl-[acp] methyl ester => 3-Ketopimeloyl-[acp] methyl ester. Glutaryl-[acp] methyl ester + Malonyl-[acyl-carrier protein] <=> 3-Ketopimeloyl-[acp] methyl ester + CO2 + Acyl-carrier protein (R10119, EC 2.3.1.179). Catalysed by 3-oxoacyl-[acyl-carrier-protein] synthase II: 113551237.
- Riboflavin => FMN. ATP + Riboflavin <=> ADP + FMN (R00549, EC 2.7.1.26). Catalysed by riboflavin kinase: Rfk (113558411).
- FMN => FAD. ATP + FMN <=> Diphosphate + FAD (R00161, EC 2.7.7.2). Catalysed by FAD synthetase: 113549917.
- 5-Methoxy-2-methyl-3-(all-trans-polyprenyl)benzene-1,4-diol => 3-Demethylubiquinol. 5-Methoxy-2-methyl-3-(all-trans-polyprenyl)benzene-1,4-diol + Reduced acceptor + Oxygen <=> 3-Demethylubiquinol + Acceptor + H2O (R12067, EC 1.14.99.60). Catalysed by 3-demethoxyubiquinol 3-hydroxylase: Coq7.
- D-Fructose 6-phosphate => D-Mannose 6-phosphate. D-Mannose 6-phosphate <=> D-Fructose 6-phosphate (R00772, EC 5.3.1.8). Catalysed by mannose-6-phosphate isomerase: Mpi (113551243).
- D-Mannose 6-phosphate <=> D-Mannose 1-phosphate (R01818, EC 5.4.2.8). Catalysed by phosphomannomutase: Pmm2 (113554631).
- D-Mannose 1-phosphate => GDP-mannose. GTP + D-Mannose 1-phosphate <=> Diphosphate + GDP-mannose (R00885, EC 2.7.7.13). Catalysed by mannose-1-phosphate guanylyltransferase: Gmppb (113554539), Gmppa (113556157).
- Dihydropteroate => Dihydrofolate. ATP + Dihydropteroate + L-Glutamate <=> ADP + Orthophosphate + Dihydrofolate (R02237, EC 6.3.2.17). Catalysed by folylpolyglutamate synthase: Fpgs1 (113553077).
- Dihydrofolate <=> Tetrahydrofolate. Tetrahydrofolate + NAD+ <=> Dihydrofolate + NADH + H+ (R00936, EC 1.5.1.3). Catalysed by dihydrofolate reductase: Dhfr (113548930).
- Dihydrofolate <=> Tetrahydrofolate. Tetrahydrofolate + NADP+ <=> Dihydrofolate + NADPH + H+ (R00939, EC 1.5.1.3). Catalysed by dihydrofolate reductase: Dhfr.
- 2-Oxo-3-hydroxy-4-phosphobutanoate <=> O-Phospho-4-hydroxy-L-threonine. O-Phospho-4-hydroxy-L-threonine + 2-Oxoglutarate <=> 2-Oxo-3-hydroxy-4-phosphobutanoate + L-Glutamate (R05085, EC 2.6.1.52). Catalysed by phosphoserine aminotransferase: 113560764.
- Pyridoxine phosphate => Pyridoxal phosphate. Pyridoxine phosphate + Oxygen <=> Hydrogen peroxide + Pyridoxal phosphate (R00278, EC 1.4.3.5). Catalysed by pyridoxamine 5'-phosphate oxidase: 113552639, 113557409.
- Pantetheine 4'-phosphate => Dephospho-CoA. ATP + Pantetheine 4'-phosphate <=> Diphosphate + Dephospho-CoA (R03035, EC 2.7.7.3). Catalysed by phosphopantetheine adenylyltransferase / dephospho-CoA kinase: 113559140.
- Thiamin monophosphate => Thiamine. Thiamin monophosphate + H2O <=> Thiamine + Orthophosphate (R02135, EC 3.1.3.1). Catalysed by alkaline phosphatase: 113547809, 113550671, 113550672, 113550673, 113550674, 113553033, 113555554.
- Thiamine => Thiamin diphosphate. ATP + Thiamine <=> AMP + Thiamin diphosphate (R00619, EC 2.7.6.2). Catalysed by thiamine pyrophosphokinase: 113552943, 113556475.
- L-Valine <=> 3-Methyl-2-oxobutanoic acid. L-Valine + 2-Oxoglutarate <=> 3-Methyl-2-oxobutanoic acid + L-Glutamate (R01214, EC 2.6.1.42). Catalysed by branched-chain amino acid aminotransferase: Bcat (113549124).
- Pantothenate => D-4'-Phosphopantothenate. ATP + Pantothenate <=> ADP + D-4'-Phosphopantothenate (R03018, EC 2.7.1.33). Catalysed by type II pantothenate kinase: fbl (113551899).
- D-4'-Phosphopantothenate => (R)-4'-Phosphopantothenoyl-L-cysteine. ATP + D-4'-Phosphopantothenate + L-Cysteine <=> AMP + Diphosphate + (R)-4'-Phosphopantothenoyl-L-cysteine (R04230, EC 6.3.2.51). Catalysed by phosphopantothenate---cysteine ligase (ATP): Ppcs (113553848).
- Dephospho-CoA => CoA. ATP + Dephospho-CoA <=> ADP + CoA (R00130, EC 2.7.1.24). Catalysed by phosphopantetheine adenylyltransferase / dephospho-CoA kinase: 113559140.
- 3-Aminopropanal => beta-Alanine. 3-Aminopropanal + NAD+ + H2O <=> beta-Alanine + NADH + H+ (R00904, EC 1.2.1.3). Catalysed by aldehyde dehydrogenase (NAD+): 113550107, Aldh (113555019), 113555703, Aldh-III (113561088).
- 7,8-Dihydroneopterin 3'-triphosphate => 7,8-Dihydroneopterin. 7,8-Dihydroneopterin 3'-triphosphate + 3 H2O <=> 7,8-Dihydroneopterin + 3 Orthophosphate (R04620, EC 3.1.3.1). Catalysed by alkaline phosphatase: 113547809, 113550671, 113550672, 113550673, 113550674, 113553033, 113555554.
- Phylloquinol => Vitamin K1 epoxide. Gla protein + Vitamin K1 epoxide + H2O <=> Gla protein precursor + Phylloquinol + CO2 + Oxygen (R05144, EC 4.1.1.90). Catalysed by vitamin K-dependent gamma-carboxylase: 113548907.
- Vitamin K1 epoxide => Phylloquinone. Phylloquinone + Oxidized dithiothreitol + H2O <=> Vitamin K1 epoxide + Dithiothreitol (R03511, EC 1.17.4.4). Catalysed by vitamin-K-epoxide reductase (warfarin-sensitive): Vkor (113554155).
- Heme => Heme O. Heme + H2O + trans,trans-Farnesyl diphosphate <=> Heme O + Diphosphate (R07411, EC 2.5.1.141). Catalysed by heme o synthase: Cox10 (113547943).
- Heme O => Heme A. Heme O + H2O + 2 Acceptor <=> Heme A + 2 Reduced acceptor (R07412, EC 1.17.99.9). Catalysed by heme a synthase: 113551848.
- GTP => 7,8-Dihydroneopterin 3'-triphosphate. GTP + H2O <=> 7,8-Dihydroneopterin 3'-triphosphate + Formate (R00424, EC 3.5.4.16). Catalysed by GTP cyclohydrolase IA: Pu (113557119).
- 7,8-Dihydroneopterin 3'-triphosphate => 6-Pyruvoyltetrahydropterin. 7,8-Dihydroneopterin 3'-triphosphate <=> 6-Pyruvoyltetrahydropterin + Triphosphate (R04286, EC 4.2.3.12). Catalysed by 6-pyruvoyltetrahydropterin/6-carboxytetrahydropterin synthase: purple (113553923).
- 6-Pyruvoyltetrahydropterin => Tetrahydrobiopterin. Tetrahydrobiopterin + 2 NADP+ <=> 6-Pyruvoyltetrahydropterin + 2 NADPH + 2 H+ (R08208, EC 1.1.1.153). Catalysed by sepiapterin reductase: 113548572, 113561213.
- Menaquinol => 2,3-Epoxymenaquinone. 2,3-Epoxymenaquinone + Gla protein + H2O <=> Menaquinol + Gla protein precursor + CO2 + Oxygen (R09991, EC 4.1.1.90). Catalysed by vitamin K-dependent gamma-carboxylase: 113548907.
- 2,3-Epoxymenaquinone => Menaquinone. 2,3-Epoxymenaquinone + Dithiothreitol <=> Menaquinone + Oxidized dithiothreitol + H2O (R09992, EC 1.17.4.4). Catalysed by vitamin-K-epoxide reductase (warfarin-sensitive): Vkor.
- NAD+ => NADP+. ATP + NAD+ <=> ADP + NADP+ (R00104, EC 2.7.1.23). Catalysed by NAD+ kinase: Nadk2 (113549865), 113555616, 113559823.
- Dihydrofolate <=> Folate. Dihydrofolate + NAD+ <=> Folate + NADH + H+ (R02235, EC 1.5.1.3). Catalysed by dihydrofolate reductase: Dhfr.
- Folate => Tetrahydrofolate. Tetrahydrofolate + 2 NAD+ <=> Folate + 2 NADH + 2 H+ (R00937, EC 1.5.1.3). Catalysed by dihydrofolate reductase: Dhfr.
- Tetrahydrofolate <=> THF-L-glutamate. ATP + Tetrahydrofolate + L-Glutamate <=> ADP + Orthophosphate + THF-L-glutamate (R00942, EC 6.3.2.17). Catalysed by folylpolyglutamate synthase: Fpgs1.
- Folate => Tetrahydrofolate. Tetrahydrofolate + 2 NADP+ <=> Folate + 2 NADPH + 2 H+ (R00940, EC 1.5.1.3). Catalysed by dihydrofolate reductase: Dhfr.
- Dihydrofolate <=> Folate. Dihydrofolate + NADP+ <=> Folate + NADPH + H+ (R02236, EC 1.5.1.3). Catalysed by dihydrofolate reductase: Dhfr.
- Enzyme N6-(dihydrolipoyl)lysine <=> Enzyme N6-(lipoyl)lysine. Enzyme N6-(dihydrolipoyl)lysine + NAD+ <=> Enzyme N6-(lipoyl)lysine + NADH + H+ (R07618, EC 1.8.1.4). Catalysed by dihydrolipoyl dehydrogenase: 113550706.
- Pyridoxal <=> Pyridoxal phosphate. Pyridoxal phosphate + H2O <=> Pyridoxal + Orthophosphate (R00173, EC 3.1.3.74). Catalysed by pyridoxal phosphate phosphatase PHOSPHO2: 113550143.
- Pyridoxal <=> Pyridoxal phosphate. ATP + Pyridoxal <=> ADP + Pyridoxal phosphate (R00174, EC 2.7.1.35). Catalysed by pyridoxine kinase: 113554334.
- L-Methionine => S-Adenosyl-L-methionine. Orthophosphate + Diphosphate + S-Adenosyl-L-methionine <=> ATP + L-Methionine + H2O (R00177, EC 2.5.1.6). Catalysed by S-adenosylmethionine synthetase: Sam-S (113555085), 113556917.
- Nicotinate => Nicotinate D-ribonucleotide. Nicotinate D-ribonucleotide + Diphosphate + ADP + Orthophosphate <=> Nicotinate + 5-Phospho-alpha-D-ribose 1-diphosphate + ATP + H2O + H+ (R01724, EC 6.3.4.21). Catalysed by nicotinate phosphoribosyltransferase: Naprt (113558270).
- Pyridoxine <=> Pyridoxine phosphate. ATP + Pyridoxine <=> ADP + Pyridoxine phosphate (R01909, EC 2.7.1.35). Catalysed by pyridoxine kinase: 113554334.
- Pyridoxine <=> Pyridoxine phosphate. Pyridoxine + Orthophosphate <=> Pyridoxine phosphate + H2O (R01911, EC 3.1.3.74). Catalysed by pyridoxal phosphate phosphatase PHOSPHO2: 113550143.
- Retinol <=> Retinal. Retinol + NAD+ <=> Retinal + NADH + H+ (R02124, EC 1.1.1.105). Catalysed by all-trans-retinol dehydrogenase (NAD+): 113548825, 113552930, 113553673, 113553798, 113554535.
- L-Cysteine => [Enzyme]-S-sulfanylcysteine. [Enzyme]-cysteine + L-Cysteine <=> [Enzyme]-S-sulfanylcysteine + L-Alanine (R07460, EC 2.8.1.7). Catalysed by cysteine desulfurase: Nfs1 (113551312).
- Retinol <=> Retinal. Retinol + NADP+ <=> Retinal + NADPH + H+ (R08379, EC 1.1.1.300). Catalysed by retinol dehydrogenase 12: 113550682, 113554021, 113555286; retinol dehydrogenase 13: 113556089.
- 7,8-Dihydrobiopterin => Tetrahydrobiopterin. Tetrahydrobiopterin + NADP+ <=> 7,8-Dihydrobiopterin + NADPH + H+ (R11765, EC 1.5.1.3). Catalysed by dihydrofolate reductase: Dhfr.
- THF-polyglutamate <=> THF-polyglutamate. ATP + THF-polyglutamate(n) + L-Glutamate <=> ADP + Orthophosphate + THF-polyglutamate(n+1) (R04241, EC 6.3.2.17). Catalysed by folylpolyglutamate synthase: Fpgs1.
- THF-polyglutamate => Tetrahydrofolate. THF-polyglutamate + (n-1) H2O <=> Tetrahydrofolate + (n-1) L-Glutamate (R04242, EC 3.4.19.9). Catalysed by gamma-glutamyl hydrolase: 113555681, 114253640, 114253641.

Name of this pathway: Biosynthesis of cofactors - Rhopalosiphum maidis (corn leaf aphid)
KEGG pathway rmd01240
Class: Pathway map

[Modules complete in this genome]
- Ubiquinone biosynthesis, eukaryotes, 4-hydroxybenzoate + polyprenyl-PP => ubiquinone (M00128)
- Adenine ribonucleotide biosynthesis, IMP => ADP,ATP (M00049)
- Pyrimidine ribonucleotide biosynthesis, UMP => UDP/UTP,CDP/CTP (M00052)
- C1-unit interconversion, eukaryotes (M00141)
- Glutathione biosynthesis, glutamate => glutathione (M00118)
- Heme biosynthesis, animals and fungi, glycine => heme (M00868)
- Tetrahydrobiopterin biosynthesis, GTP => BH4 (M00842)
- Lipoic acid biosynthesis, eukaryotes, octanoyl-ACP => dihydrolipoyl-H (M00882)
- Lipoic acid biosynthesis, animals and bacteria, octanoyl-ACP => dihydrolipoyl-H => dihydrolipoyl-E2 (M00883)
- Molybdenum cofactor biosynthesis, GTP => molybdenum cofactor (M00880)
